# Cardiolipin Biosynthesis CL(i-15:0/20:0/21:0/21:0) (SMP0246348, PW248109)

Organism: Homo sapiens
Category: Metabolite Pathway / Metabolic

## Description
Cardiolipin (CL) is an important component of the inner mitochondrial membrane where it constitutes about 20% of the total lipid composition. It is essential for the optimal function of numerous enzymes that are involved in mitochondrial energy metabolism (Wikipedia). Cardiolipin biosynthesis occurs mainly in the mitochondria, but there also exists an alternative synthesis route for CDP-diacylglycerol that takes place in the endoplasmic reticulum. This second route may supplement this pathway. All membrane-localized enzymes are coloured dark green in the image. First, dihydroxyacetone phosphate (or glycerone phosphate) from glycolysis is used by the cytosolic enzyme glycerol-3-phosphate dehydrogenase [NAD(+)] to synthesize sn-glycerol 3-phosphate. Second, the mitochondrial outer membrane enzyme glycerol-3-phosphate acyltransferase esterifies an acyl-group to the sn-1 position of sn-glycerol 3-phosphate to form 1-acyl-sn-glycerol 3-phosphate (lysophosphatidic acid or LPA). Third, the enzyme 1-acyl-sn-glycerol-3-phosphate acyltransferase converts LPA into phosphatidic acid (PA or 1,2-diacyl-sn-glycerol 3-phosphate) by esterifying an acyl-group to the sn-2 position of the glycerol backbone. PA is then transferred to the inner mitochondrial membrane to continue cardiolipin synthesis. Fourth, magnesium-dependent phosphatidate cytidylyltransferase catalyzes the conversion of PA into CDP-diacylglycerol. Fifth, CDP-diacylglycerol--glycerol-3-phosphate 3-phosphatidyltransferase synthesizes phosphatidylglycerophosphate (PGP). Sixth, phosphatidylglycerophosphatase and protein-tyrosine phosphatase dephosphorylates PGP to form phosphatidylglycerol (PG). Last, cardiolipin synthase catalyzes the synthesis of cardiolipin by transferring a phosphatidyl group from a second CDP-diacylglycerol to PG. It requires a divalent metal cation cofactor.

## Proteins
Glycerol-3-phosphate dehydrogenase [NAD(+)], cytoplasmic (GPD1, P21695); 1-Acyl-sn-glycerol-3-phosphate acyltransferase epsilon (AGPAT5, Q9NUQ2); Phosphatidate cytidylyltransferase 2 (CDS2, O95674); CDP-diacylglycerol--glycerol-3-phosphate 3-phosphatidyltransferase, mitochondrial (PGS1, Q32NB8); Phosphatidylglycerophosphatase and protein-tyrosine phosphatase 1 (PTPMT1, Q8WUK0); Cardiolipin synthase (CRLS1, Q9UJA2); Glycerol-3-phosphate acyltransferase

## Genes in the diagram
GPAM

## Metabolites
Coenzyme A; Cytidine monophosphate; Cytidine triphosphate; Dihydroxyacetone phosphate; Eicosanoyl-CoA; Glycerol 3-phosphate; Hydrogen Ion; Isopentadecanoyl-CoA; LysoPA(i-15:0/0:0); NAD; NADH; PA(i-15:0/20:0); PG(16:0/16:0); Phosphate; Pyrophosphate; Water

## Reactions among these elements
1. Dihydroxyacetone phosphate + NADH => Glycerol 3-phosphate + NAD; catalyst: Glycerol-3-phosphate dehydrogenase [NAD(+)], cytoplasmic (GPD1)
2. Isopentadecanoyl-CoA + Glycerol 3-phosphate => Coenzyme A + LysoPA(i-15:0/0:0); catalyst: Glycerol-3-phosphate acyltransferase

## References
PMID 16678169, PMID 21173190, PMID 22409430, PMID 18238778, PMID 16460752, PMID 24549054, PMID 7772607, PMID 14702039, PMID 17974005